One subsystem of EMBL GEMs Bacteroides salyersiae WAL 10018 DSM 18765 JCM 12988, a genome-scale metabolic model of Bacteroides salyersiae WAL 10018 DSM 18765 JCM 12988: 4 reactions and 4 genes.
The model file names no subsystems; reactions are grouped by the subsystem or pathway that their identifiers have in BiGG, VMH, KEGG or MetaCyc, so a group may be only a fragment of its pathway.

- DCMP + H+ + H2O <-> DUMP + Ammonium in the cytosol. DCMP deaminase (EC 3.5.4.12), encoded by WP_005925233.1.
- Cytidine + ITP -> CMP + H+ + IDP in the cytosol. ITP:cytidine 5'-phosphotransferase (EC 2.7.1.48), encoded by udk.
- H2O + UTP -> H+ + Phosphate + UDP in the cytosol. Nucleoside-triphosphatase (UTP) (EC 3.6.1.5), encoded by WP_005928106.1.
- ITP + Uridine -> H+ + IDP + UMP in the cytosol. Uridine kinase (ITP:Uridine) (EC 2.7.1.48), encoded by udk or RB604_RS02860.

Genes: WP_005925233.1, udk, WP_005928106.1, RB604_RS02860

Subsystem: Pyrimidine metabolism